2702.101 (emmamglass/bacterialvaginosis_interactions), a genome-scale metabolic model of Gardnerella vaginalis: subsystems with one or two reactions
The model file names no subsystems; reactions are grouped by the subsystem or pathway that their identifiers have in BiGG, VMH, KEGG or MetaCyc, so a group may be only a fragment of its pathway.
The model names genes by KEGG entries, such as gvg:HMPREF0421_20229. These are probably homologs, not this organism's own genes.

1. FMN reductase, EC 1.5.1.-, 1.5.1.29, 1.5.1.38
   NADPH + FMN + H+ <-> NADP + FMNH2  (cytosol)
   Genes: gvg:HMPREF0421_20229
Subsystem: Butirosin and neomycin biosynthesis

1. (R)-Prunasin beta-D-glucohydrolase, EC 3.2.1.118
   H2O + (R)-Prunasin <-> Mandelonitrile + ALPHA-D-GLUCOSE  (cytosol)
   Genes: now:GBF35_11770
2. amygdalin beta-glucosidase, EC 3.2.1.117
   (R)-Prunasin + ALPHA-D-GLUCOSE <-> (R)-Amygdalin + H2O  (cytosol)
   Genes: now:GBF35_11770
Subsystem: Cyanoamino acid metabolism

1. Beta-D-Glucosyl-2-Coumarinate Glucohydrolase, EC 3.2.1.21
   beta-D-Glucosyl-2-coumarinate + H2O <-> beta-D-Glucose + 2-Coumarinate  (cytosol)
   Genes: now:GBF35_11770
Subsystem: Phenylpropanoid biosynthesis

1. cis-3-Chloro-2-propene-1-ol:NAD+ oxidoreductase, EC 1.1.1.1
   cis-3-Chloro-2-propene-1-ol + NAD <-> cis-3-Chloroallyl aldehyde + NADH + H+  (cytosol)
   Genes: gvh:HMPREF9231_0240 or gvg:HMPREF0421_20841
2. Reduced Ferredoxin:Acetylene Oxidoreductase (Atp-Hydrolysing), EC 1.18.6.1
   Ethyne + H2O + ATP + H+ + Reducedferredoxin <-> Ethylene + ADP + Phosphate + Oxidizedferredoxin  (cytosol)
   Genes: ehl:EHLA_0587
Subsystem: Chloroalkane and chloroalkene degradation

1. Alcohol:Nad+ Oxidoreductase, EC 1.1.1.1
   (2-Naphthyl)methanol + NAD <-> 2-Naphthaldehyde + NADH + H+  (cytosol)
   Genes: gvh:HMPREF9231_0240 or gvg:HMPREF0421_20841
2. 1-Hydroxymethylnaphthalene:Nad+ Oxidoreductase, EC 1.1.1.1
   1-Naphthalenemethanol + NAD <-> 1-Naphthaldehyde + NADH + H+  (cytosol)
   Genes: gvh:HMPREF9231_0240 or gvg:HMPREF0421_20841
Subsystem: Naphthalene degradation

1. primary_alcohol:NAD+ oxidoreductase, EC 1.1.1.1, 1.1.1.71
   1-Alcohol + NAD <-> RCHO + NADH + H+  (cytosol)
   Genes: gvh:HMPREF9231_0240 or gvg:HMPREF0421_20841
2. Acetyl-Coa C-Acyltransferase, Putative / 3-Ketoacyl-Coa Thiolase, Putative, EC 2.3.1.9
   2 Acetyl-CoA <-> CoA + Acetoacetyl-CoA  (cytosol)
   Genes: gva:HMPREF0424_0362
Subsystem: Fatty Acid Degradation

1. butanal dehydrogenase, EC 1.2.1.10, 1.2.1.57, 1.2.1.87
   Butanal + NAD + CoA <-> Butyryl-CoA + NADH + H+  (cytosol)
   Genes: gvh:HMPREF9231_0240
2. 4-Hydroxybutanoate:NAD+ oxidoreductase, EC 1.1.1.61, 1.2.1.16
   4-Oxobutanoate + NADH + H+ <-> 4-Hydroxybutanoate + NAD  (cytosol)
   Genes: gva:HMPREF0424_0561
Subsystem: Butanoate metabolism

1. 1-deoxy-1-imino-D-erythrose 4-phosphate synthase, EC 2.2.1.1
   ribose-5-phosphate + Aminofructose 6-phosphate <-> Iminoerythrose 4-phosphate + Sedoheptulose7-phosphate  (cytosol)
   Genes: apv:Apar_0129 or gva:HMPREF0424_0902
Subsystem: Biosynthesis of ansamycins

1. rxn07486, EC 2.7.1.69
   L-Ascorbate + Protein N-pros-phosphohistidine <-> L-Ascorbate 6-phosphate + Protein histidine  (cytosol)
   Genes: gva:HMPREF0424_0633
Subsystem: Ascorbate and aldarate metabolism

1. Glu-Trna(Gln):L-Glutamine Amido-Ligase(Adp-Forming), EC 6.3.5.7
   Glu-tRNA(Gln) + H2O + ATP + L-Glutamine <-> Gln-tRNA(Gln) + ADP + Phosphate + L-Glutamate + H+  (cytosol)
   Genes: gvg:HMPREF0421_20065 or gvg:HMPREF0421_20063 or gvg:HMPREF0421_20064 or nac:AQV86_03005
2. Asp-tRNA(Asn):L-glutamine amido-ligase (ADP-forming), EC 6.3.5.6
   Asn-tRNA(Asn) + ADP + Phosphate + L-Glutamate + 2 H+ <-> Asp-tRNA(Asn) + H2O + ATP + L-Glutamine  (cytosol)
   Genes: gvg:HMPREF0421_20065 or gvg:HMPREF0421_20063 or gvg:HMPREF0421_20064 or nac:AQV86_03005
Subsystem: Aminoacyl-tRNA biosynthesis

1. ATP:molybdopterin adenylyltransferase, EC 2.7.7.75
   Molybdopterin + ATP <-> 5'-O-{[({[(5aR,8R,9aR)-2-amino-4-oxo-6-sulfanyl-7-sulfido-3,5,5a,8,9a,10-hexahydro-4H-pyrano[3,2-g]pteridin-8-yl]methoxy}phosphinato)oxy]phosphinato}adenosine + PPi  (cytosol)
   Genes: bbay:A4V04_07180
2. Adenylyl-Molybdopterin:Molybdate Molybdate Transferase (Amp-Forming), EC 2.10.1.1
   Molybdate + H+ + 5'-O-{[({[(5aR,8R,9aR)-2-amino-4-oxo-6-sulfanyl-7-sulfido-3,5,5a,8,9a,10-hexahydro-4H-pyrano[3,2-g]pteridin-8-yl]methoxy}phosphinato)oxy]phosphinato}adenosine <-> Mo-molybdopterin + H2O + AMP  (cytosol)
   Genes: aai:AARI_04680 or iva:Isova_2221 or lxl:KDY119_02433
Subsystem: molybdenum cofactor biosynthesis

1. Acrylamidase, EC 3.5.1.4
   Acrylamide + H2O -> Acrylate + NH3  (cytosol)
   Genes: lagg:B0E33_10030 or vei:Veis_0353
Subsystem: Styrene degradation

1. Indole Acetamide Hydrolase, EC 3.5.1.4
   Indole-3-acetamide + H2O -> Indoleacetate + NH3  (cytosol)
   Genes: lagg:B0E33_10030 or vei:Veis_0353
2. Acetyl-CoA:aralkylamine N-acetyltransferase, EC 2.3.1.87
   Serotonin + Acetyl-CoA -> N-Acetylserotonin + CoA + H+  (cytosol)
   Genes: dto:TOL2_C19160
Subsystem: Tryptophan metabolism

1. 3-Ketolactose Hydrolase, EC 3.2.1.23
   3-Ketolactose + H2O <-> 3-Keto-beta-D-galactose + beta-D-Glucose  (cytosol)
   Genes: lrs:PX52LOC_03356 or alus:STSP2_02529 or stv:V470_03170 or bbi:BBIF_0507
Subsystem: lactose degradation II

1. O3-Acetyl-L-serine acetate-lyase (adding hydrogen sulfide), EC 2.5.1.47
   O-Acetyl-L-serine + Selenide <-> Selenocysteine + Acetate  (cytosol)
   Genes: pfla:Pflav_073950 or gvg:HMPREF0421_21031
2. RXN-12721, EC 1.8.4.9
   Oxidized glutathione + AMP + 2 H+ + Selenite <-> 2 GSH + Adenylylselenate  (cytosol)
Subsystem: superpathway of seleno-compound metabolism

1. 4-amino-5-aminomethyl-2-methylpyrimidine aminohydrolase, EC 3.5.99.2
   NH3 + Toxopyrimidine -> (4-amino-2-methylpyrimidin-5-yl)methanaminium + H2O + H+  (cytosol)
   Genes: gvh:HMPREF9231_0569
Subsystem: base-degraded thiamine salvage

1. 4-isopropenyl-7-methyloxepan-2-one lactonohydrolase, EC 3.1.1.83
   (4S,7R)-4-Isopropenyl-7-methyl-2-oxo-oxepanone + H2O -> (3S)-6-Hydroxy-3-isopropenyl-heptanoate + H+  (cytosol)
   Genes: lmoi:VV02_08280
Subsystem: Limonene and pinene degradation

1. epsilon-Caprolactone lactonohydrolase, EC 3.1.1.-, 3.1.1.17
   2-Oxepanone + H2O -> 6-Hydroxyhexanoate + H+  (cytosol)
   Genes: lmoi:VV02_08280
Subsystem: Caprolactam degradation

1. Hydroxymethylglutaryl Coa Synthase, Mitochondrial, EC 2.3.3.10, 4.1.3.5
   Acetoacetyl-CoA + H2O + Acetyl-CoA -> CoA + H+ + HMG-CoA  (cytosol)
   Genes: gva:HMPREF0424_0359
Subsystem: Synthesis and degradation of ketone bodies

1. D-Ribose Pyranase, EC 5.-.-.-, 5.4.99.-, 5.4.99.62
   Ribose <-> beta-D-Ribofuranose  (cytosol)
   Genes: gvg:HMPREF0421_20201
Subsystem: ribose phosphorylation

1. Tyrosine Transaminase, EC 2.6.1.1, 2.6.1.5, 2.6.1.57
   L-Tyrosine + 2-Oxoglutarate <-> p-hydroxyphenylpyruvate + L-Glutamate  (cytosol)
   Genes: gva:HMPREF0424_1220
2. rxn04673, EC 2.5.1.-
   1-4-Dihydroxy-2-naphthoate + Phytyl diphosphate -> Demethylphylloquinone + CO2 + PPi + 2 H+  (cytosol)
   Genes: gva:HMPREF0424_0615
Subsystem: Ubiquinone and other terpenoid-quinone biosynthesis

1. ATP:carbamate phosphotransferase, EC 2.7.2.2
   Carbamate + ATP <-> ADP + Carbamoylphosphate  (cytosol)
   Genes: gvg:HMPREF0421_20757 or haxi:HAALTHF_04080n or gvh:HMPREF9231_0806
2. reduced ferredoxin:dinitrogen oxidoreductase (ATP-hydrolysing), EC 1.18.6.1
   N2 + 16 H2O + 16 ATP + 8 Reducedferredoxin <-> H2 + 16 ADP + 16 Phosphate + 2 NH3 + 6 H+ + 8 Oxidizedferredoxin  (cytosol)
   Genes: ehl:EHLA_0587
Subsystem: Nitrogen metabolism

1. ALAR, EC 5.1.1.1
   L-Alanine <-> D-Alanine  (cytosol)
   Genes: gvg:HMPREF0421_20911 or coa:DR71_1499
2. ALAALAr, EC 6.3.2.4
   ATP + 2 D-Alanine -> ADP + Phosphate + H+ + Ala-Ala  (cytosol)
   Genes: gva:HMPREF0424_1233
Subsystem: D-Alanine metabolism

1. Cytosol Aminopeptidase, EC 3.4.11.1, 3.4.11.2, 3.4.11.23
   R-S-Cysteinylglycine + H2O <-> R-S-Alanine + Glycine  (cytosol)
   Genes: gvh:HMPREF9231_0348
2. L-cysteinylglycine dipeptidase, EC 3.4.11.1, 3.4.11.2, 3.4.11.23
   Cys-Gly + H2O <-> Glycine + L-Cysteine  (cytosol)
   Genes: gvh:HMPREF9231_0348
Subsystem: Glutathione metabolism

1. Estrone 3-sulfate sulfohydrolase, EC 3.1.6.1, 3.1.6.2
   Estrone 3-sulfate + H2O -> Estrone + Sulfate + H+  (cytosol)
   Genes: vir:X953_15095
Subsystem: Steroid hormone biosynthesis

1. Acetyl-Coa C-Acyltransferase, Putative / 3-Ketoacyl-Coa Thiolase, Putative, EC 2.3.1.16, 2.3.1.9
   Acetyl-CoA + Butyryl-CoA <-> 3-Oxohexanoyl-CoA + CoA  (cytosol)
   Genes: gva:HMPREF0424_0362
Subsystem: Fatty acid elongation

1. GALU, EC 2.7.7.9
   UTP + Glucose-1-phosphate <-> PPi + UDP-glucose  (cytosol)
   Genes: gvh:HMPREF9231_0746
Subsystem: Pentose and glucuronate interconversions

1. Udp-N-Acetyl-D-Glucosamine:Undecaprenyl-Phosphate N-Acetyl-D-Glucosamine Phosphotransferase, EC 2.7.8.33
   UDP-N-acetylglucosamine + Undecaprenylphosphate <-> Undecaprenyl diphospho N-acetyl-glucosamine + UMP  (cytosol)
   Genes: gva:HMPREF0424_1083
Subsystem: enterobacterial common antigen biosynthesis

1. (2S)-2-Amino-4-Deoxychorismate:L-Glutamate Aminotransferase, EC 2.6.1.86
   L-Glutamine + Chorismate <-> 2-amino-2-deoxyisochorismic acid + L-Glutamate  (cytosol)
   Genes: mste:MSTE_00260
Subsystem: phenazine-1-carboxylate biosynthesis

1. Chloroacetic acid halidohydrolase, EC 3.8.1.2, 3.8.1.3
   Chloroacetic acid + H2O <-> Cl- + H+ + Glycolate  (cytosol)
   Genes: gva:HMPREF0424_0848
Subsystem: Chlorocyclohexane and chlorobenzene degradation

1. Carbonic acid hydro-lyase, EC 4.2.1.1
   H+ + H2CO3 <-> H2O + CO2  (cytosol)
   Genes: gvh:HMPREF9231_0030
Subsystem: cyanate degradation

1. Trichloroethanol:NAD+ oxidoreductase, EC 1.1.1.1
   Chloral hydrate + NADH + H+ <-> Trichloroethanol + H2O + NAD  (cytosol)
   Genes: gvg:HMPREF0421_20841
Subsystem: Metabolism of xenobiotics by cytochrome P450

1. Retinol Dehydrogenase, EC 1.1.1.1, 1.1.1.105
   Retinol + NAD <-> Retinal + NADH + H+  (cytosol)
   Genes: gvg:HMPREF0421_20841
Subsystem: Retinol metabolism

1. Biotin:CoA ligase (AMP-forming), EC 6.2.1.11, 6.3.4.10, 6.3.4.11
   BIOT + ATP -> Biotinyl-5-AMP + PPi  (cytosol)
   Genes: wci:WS105_0555 or gva:HMPREF0424_1201
2. Biotinyl-5'-AMP:apo-[carboxylase] ligase (AMP-forming), EC 6.3.4.10, 6.3.4.11, 6.3.4.15
   Apo-[carboxylase] + Biotinyl-5-AMP <-> AMP + 2 H+ + Holo-[carboxylase]  (cytosol)
   Genes: wci:WS105_0555 or gva:HMPREF0424_1201
Subsystem: Biotin metabolism

1. alkanesulfonate, reduced-FMN:oxygen oxidoreductase, EC 1.14.14.5
   Alkanesulfonate + O2 + FMNH2 <-> H2O + FMN + Sulfite + RCHO  (cytosol)
   Genes: pam:PANA_1376
Subsystem: Sulfur metabolism

1. 1D-myo-Inositol 1-phosphate phosphohydrolase, EC 3.1.3.25
   Inositol 1-phosphate + H2O -> L-Inositol + Phosphate  (cytosol)
   Genes: gva:HMPREF0424_0896
2. 1D-myo-Inositol 4-phosphate phosphohydrolase, EC 3.1.3.25
   Inositol 4-phosphate + H2O -> Phosphate + L-Inositol  (cytosol)
   Genes: gva:HMPREF0424_0896
Subsystem: Inositol phosphate metabolism

1. rxn45744_c
   16 Oxidized-ferredoxins + (2S)-2,3-bis{[(3R,7R,11R)-3,7,11,15-tetramethylhexadecyl]oxy}propyl phosphate <-> 2,3-Bis-O-(geranylgeranyl)glycerol 1-phosphate + 16 Reduced-ferredoxins + 16 H+  (cytosol)
2. rxn46348_c, EC 1.3.1.101
   8 NAD(P)+ + (2S)-2,3-bis{[(3R,7R,11R)-3,7,11,15-tetramethylhexadecyl]oxy}propyl phosphate <-> 8 NADH-P-OR-NOP + 8 H+ + 2,3-Bis-O-(geranylgeranyl)glycerol 1-phosphate  (cytosol)
Subsystem: archaetidylserine and archaetidylethanolamine biosynthesis

1. rxn46555_c
   Cellotetraose + 3 H2O <-> 4 D-Glucose  (cytosol)
Subsystem: cellulose degradation I (cellulosome)

1. 4,4'-Diapophytoene:Fad Oxidoreductase, EC 1.3.8.o
   4,4'-Diaponeurosporene + 3 FADH2 -> Dehydrosqualene + 3 FAD  (cytosol)
2. 4,4'-Diapophytoene:Fad Oxidoreductase, EC 1.3.8.2
   Dehydrosqualene -> 4,4'-Diaponeurosporene + 6 H+  (cytosol)
Subsystem: Carotenoid biosynthesis

1. RXN-34, EC 3.5.3.1
   H2O + Canavanine <-> H+ + Urea + Canaline  (cytosol)
2. RXN-35, EC 1.6.6.-
   Canaline + NADPH + 2 H+ -> NADP + NH3 + L-Homoserine  (cytosol)
Subsystem: canavanine degradation

1. Udp-N-Acetyl-D-Mannosamine:N-Acetyl-Beta-D-Glucosaminyldiphosphoundecaprenol Beta-1,4-N-Acetylmannosaminyltransferase, EC 2.4.1.187
   Undecaprenyl diphospho N-acetyl-glucosamine + UDP-N-acetyl-D-mannosamine <-> N-Acetyl-beta-D-mannosaminyl-1,4-N-acetyl-D- glucosaminyldiphosphoundecaprenol + UDP  (cytosol)
Subsystem: poly(ribitol phosphate) wall teichoic acid biosynthesis I (B. subtilis)

1. rxn42091_c
   L-2,4-Diaminobutyrate + 2 N5-formyl-N5-hydroxy-L-ornithine + 11 ATP + L-Glutamate + L-Lysine + L-Arginine + 2 L-Serine + L-Tyrosine + 2 L-Threonine <-> ferribactin + H2O + 11 PPi + 11 AMP + 22 H+  (cytosol)
2. RXN-11126
   2 N5-formyl-N5-hydroxy-L-ornithine + L-Glutamate + L-Lysine + L-Arginine + 2 L-Serine + L-Tyrosine + 2 L-Threonine + L-2,4-Diaminobutyrate <-> ferribactin + 12 H2O  (cytosol)
Subsystem: pyoverdine I biosynthesis

1. rxn42436_c, EC 2.6.1.77
   Hypotaurine + Pyruvate <-> 2-sulfinoacetaldehyde + L-Alanine  (cytosol)
2. rxn44232_c
   H2O + 2-sulfinoacetaldehyde <-> Acetaldehyde + Sulfite  (cytosol)
Subsystem: hypotaurine degradation

1. rxn41427_c, EC 2.8.1.m
   3 H+ + H2S + L-Aspartate4-semialdehyde + 2 Reduced-ferredoxins <-> H2O + Homocysteine + 2 Oxidized-ferredoxins  (cytosol)
Subsystem: L-methionine biosynthesis IV (archaea)

1. Rxnqt-4383.M, EC 2.3.1.15
   Glycerol-3-phosphate + strcoa <-> CoA + 1-octadecanoyl-sn-glycerol 3-phosphate  (cytosol)
Subsystem: superpathway of phospholipid biosynthesis I (bacteria)

1. squalene synthase, EC 2.5.1.21
   2 Farnesyldiphosphate + NADH-P-OR-NOP <-> Supraene + 2 PPi + H+ + NAD(P)+  (cytosol)
Subsystem: superpathway of ergosterol biosynthesis I

1. Anthranilate Hydroxylase, EC 1.14.12.1
   O2 + 3 H+ + Anthranilate + NADH-P-OR-NOP <-> CO2 + NH3 + Catechol + NAD(P)+  (cytosol)
Subsystem: indole-3-acetate degradation

1. Ubiquinol Oxidase, EC 1.10.3.-
   O2 [extracellular] + 4 H+ [extracellular] + 2 Ubiquinol-8 [extracellular] -> 2 H2O [cytosol] + 4 H+ [cytosol] + 2 Ubiquinone-8 [cytosol]
Subsystem: pyruvate to cytochrome bo oxidase electron transfer

1. bifurcating [FeFe] hydrogenase, EC 1.12.1.4
   NAD + 2 H2 + 2 Oxidized-ferredoxins <-> NADH + 3 H+ + 2 Reduced-ferredoxins  (cytosol)
Subsystem: hydrogen production I

1. NITROGENASE-RXN, EC 1.18.6.1
   16 H2O + 16 ATP + N2 + 8 Reduced-ferredoxins <-> 16 ADP + 16 Phosphate + 2 NH3 + 6 H+ + H2 + 8 Oxidized-ferredoxins  (cytosol)
Subsystem: nitrogen fixation I (ferredoxin)